Path2Models BMID000000141990: Sphingolipid metabolism
Organism: Rhodococcus erythropolis (strain PR4 / NBRC 100887)
2 reactions and 1 gene.
The model assigns no subsystems; reactions are grouped by the KEGG pathway of their KEGG reaction, so a group may be only a fragment of its pathway. Arrows are two-way because the pipeline did not curate directions.

reaction | equation | compartment | EC | gene rule | PMID
MNXR5595_i: N-Acylsphingosine amidohydrolase | N-acylsphingosine + H2O <-> sphingosine(1+) + fatty acid anion | intracellular | 3.5.1.23 | MetaCyc_GHDE_781_MONOMER | -
MNXR16699_i: Phytoceramide amidohydrolase | H2O + N-acyl-4-hydroxysphinganine <-> fatty acid anion + 4-hydroxysphinganine | intracellular | 3.5.1.23 | - | -